One subsystem of Streptococcus_67 (cgj-tang/MAMBO_MCMC_run), a genome-scale metabolic model of an organism or community that the file does not name: 6 reactions and 3 genes.
The model file names no subsystems; reactions are grouped by the subsystem or pathway that their identifiers have in BiGG, VMH, KEGG or MetaCyc, so a group may be only a fragment of its pathway.

1. sn-Glycero-3-phosphoethanolamine glycerophosphohydrolase, EC 3.1.4.2, 3.1.4.46
   H2O + Glycerophosphoethanolamine <-> Glycerol-3-phosphate + Aminoethanol  (cytosol_0)
   Genes: kb|g.2790.peg.1350

2. sn-Glycerol-3-phosphate:NADP+ 2-oxidoreductase, EC 1.1.1.94
   NADP + Glycerol-3-phosphate <-> NADPH + H+ + Glycerone-phosphate  (cytosol_0)
   Genes: kb|g.2790.peg.751

3. sn-Glycerol-3-phosphate:NAD+ 2-oxidoreductase, EC 1.1.1.8, 1.1.1.94
   NAD + Glycerol-3-phosphate <-> NADH + H+ + Glycerone-phosphate  (cytosol_0)
   Genes: kb|g.2790.peg.751

4. sn-Glycerol-3-phosphate:oxygen 2-oxidoreductase, EC 1.1.3.21
   O2 + Glycerol-3-phosphate -> H2O2 + Glycerone-phosphate  (cytosol_0)
   Genes: kb|g.2790.peg.879

5. CTP:sn-glycerol-3-phosphate cytidylyltransferase, EC 2.7.7.39
   CTP + Glycerol-3-phosphate -> PPi + CDPglycerol  (cytosol_0)
   Genes: unknown gene

6. sn-Glycero-3-phosphocholine glycerophosphohydrolase, EC 3.1.4.2, 3.1.4.46
   H2O + Glycerophosphocholine -> Glycerol-3-phosphate + Choline  (cytosol_0)
   Genes: kb|g.2790.peg.1350

Genes: kb|g.2790.peg.1350, kb|g.2790.peg.751, kb|g.2790.peg.879

Subsystem: Glycerophospholipid metabolism